Isoquinoline alkaloid biosynthesis in Propionibacterium acidipropionici (strain ATCC 4875 / DSM 20272 / JCM 6432 / NBRC 12425 / NCIMB 8070)
Subsystem of Path2Models BMID000000142179, a genome-scale metabolic model of Propionibacterium acidipropionici (strain ATCC 4875 / DSM 20272 / JCM 6432 / NBRC 12425 / NCIMB 8070). It holds 3 reactions and 3 genes.
The model assigns no subsystems; reactions are grouped by the KEGG pathway of their KEGG reaction, so a group may be only a fragment of its pathway. Arrows are two-way because the pipeline did not curate directions.

1. 4-(2-Aminoethyl)-1,2-benzenediol:oxygen oxidoreductase(deaminating)(flavin-containing), EC 1.4.3.21, 1.4.3.4, 1.4.3.6, 1.4.9.2
   H2O + dopamine + dioxygen <=> 3,4-dihydroxyphenylacetaldehyde + NH4(+) + hydrogen peroxide  (intracellular)
   Genes: PACID_28750

2. L-Tyrosine:oxygen oxidoreductase (deaminating), EC 1.4.3.2
   H(+) + H2O + dioxygen + L-tyrosine zwitterion <=> H(+) + NH4(+) + 3-(4-hydroxyphenyl)pyruvate + hydrogen peroxide  (intracellular)
   Genes: PACID_01090 or PACID_18090

3. L-tyrosine:2-oxoglutarate aminotransferase, EC 2.6.1.1, 2.6.1.5, 2.6.1.57, 2.6.1.9
   2-oxoglutarate + L-tyrosine zwitterion <=> 3-(4-hydroxyphenyl)pyruvate + L-glutamate  (intracellular)
   Genes: PACID_01090 or PACID_18090